Fructose and mannose metabolism in an organism or community that the file does not name
Subsystem of panAcinetobacter_johnsonii (opencobra/cobratoolbox), a genome-scale metabolic model of an organism or community that the file does not name. It holds 6 reactions and 7 genes.

reaction | equation | compartment | EC | gene rule | PMID
D-Fructose 1-Phosphate D-Glyceraldehyde-3-Phosphate-Lyase | D-Fructose 1-phosphate <=> Dihydroxyacetone phosphate + D-Glyceraldehyde | cytosol | 4.1.2.13 | g.2448.peg.1817 | -
Triokinase | ATP + D-Glyceraldehyde => ADP + Glyceraldehyde 3-phosphate + H+ | cytosol | 2.7.1.28 | g.2448.peg.1011 | -
Fucokinase | ATP + L-fucose => ADP + L-Fucose 1-phosphate + H+ | cytosol | 2.7.1.52 | g.2448.peg.2640 | -
mannitol-1-phosphate 5-dehydrogenase | D-Mannitol 1-phosphate + NAD+ <=> D-Fructose 6-phosphate + H+ + NADH | cytosol | 1.1.1.17 | g.2448.peg.2469 or g.2448.peg.2469 | -
Phosphomannomutase | D-Mannose 1-phosphate <=> D-Mannose 6-phosphate | cytosol | 5.4.2.8 | g.2448.peg.3030 or g.2448.peg.1279 | -
xylose isomerase | D-glucose <=> D-Fructose | cytosol | 5.3.1.5 | g.2448.peg.1928 | -

Genes: g.2448.peg.1817, g.2448.peg.2640, g.2448.peg.2469, g.2448.peg.3030, g.2448.peg.1279, g.2448.peg.1011, g.2448.peg.1928